A KEGG organism pathway
Organism: Mycoplasmoides gallisepticum NC06_2006.080-5-2P (Prokaryotes > Bacteria > Mycoplasmatota > Mycoplasmoides)
The steps and any description are KEGG's general ones. This genome's genes are matched to them by orthology.

[Reactions]
- Dephospho-CoA => CoA. ATP + Dephospho-CoA <=> ADP + CoA (R00130, EC 2.7.1.24). Catalysed by dephospho-CoA kinase: coaE (HFMG06NCA_1943).
- 3-Aminopropanal => beta-Alanine. 3-Aminopropanal + NAD+ + H2O <=> beta-Alanine + NADH + H+ (R00904, EC 1.2.1.3). Catalysed by aldehyde dehydrogenase (NAD+): HFMG06NCA_5178, HFMG06NCA_5340.
- CoA + Apo-[acyl-carrier protein] => Acyl-carrier protein + Adenosine 3',5'-bisphosphate. CoA + Apo-[acyl-carrier protein] <=> Adenosine 3',5'-bisphosphate + Acyl-carrier protein (R01625, EC 2.7.8.7). Catalysed by holo-[acyl-carrier protein] synthase: acpS (HFMG06NCA_3000).

This pathway is Pantothenate and CoA biosynthesis - Mycoplasmoides gallisepticum NC06_2006.080-5-2P.
KEGG pathway mgn00770
Class: Metabolism > Metabolism of cofactors and vitamins
